alpha-Linolenic acid metabolism in Mycobacterium intermedium
Subsystem of 28445.10 (emmamglass/ProbioticsAndWomensHealth), a genome-scale metabolic model of Mycobacterium intermedium. It holds 7 reactions and 9 genes.
The model file names no subsystems; reactions are grouped by the subsystem or pathway that their identifiers have in BiGG, VMH, KEGG or MetaCyc, so a group may be only a fragment of its pathway.
The model names genes by KEGG entries, such as mgi:Mflv_2025. These are probably homologs, not this organism's own genes.

reaction | equation | compartment | EC | gene rule | PMID
rxn07689 | (+)-7-Isojasmonic acid CoA + Acetyl-CoA <=> 3-Oxo-OPC4-CoA + CoA | cytosol | 2.3.1.16 | mgi:Mflv_2025 or mshg:MSG_01227 or mkn:MKAN_10280 or mia:OCU_11800 or mfj:MFLOJ_23590 or mkn:MKAN_09965 | -
rxn07681 | OPC6-CoA + Acetyl-CoA <=> 3-Oxo-OPC8-CoA + CoA | cytosol | 2.3.1.16 | mgi:Mflv_2025 or mshg:MSG_01227 or mkn:MKAN_10280 or mia:OCU_11800 or mfj:MFLOJ_23590 or mkn:MKAN_09965 | -
rxn07685 | OPC4-CoA + Acetyl-CoA <=> 3-Oxo-OPC6-CoA + CoA | cytosol | 2.3.1.16 | mgi:Mflv_2025 or mshg:MSG_01227 or mkn:MKAN_10280 or mia:OCU_11800 or mfj:MFLOJ_23590 or mkn:MKAN_09965 | -
S-adenosyl-L-methionine:jasmonate O-methyltransferase | Jasmonate + S-Adenosyl-L-methionine <=> Methyl jasmonate + S-Adenosyl-homocysteine | cytosol | 2.1.1.141 | syg:sync_1445 | -
rxn07686 | FAD + OPC4-CoA <=> trans-2-Enoyl-OPC4-CoA + FADH2 | cytosol | 1.3.3.6 | cdo:CDOO_09020 or mshg:MSG_03314 | -
rxn07678 | OPC8-CoA + FAD <=> trans-2-Enoyl-OPC8-CoA + FADH2 | cytosol | 1.3.3.6 | cdo:CDOO_09020 or mshg:MSG_03314 | -
rxn07682 | FAD + OPC6-CoA <=> trans-2-Enoyl-OPC6-CoA + FADH2 | cytosol | 1.3.3.6 | cdo:CDOO_09020 or mshg:MSG_03314 | -